E. coli iJR904 (bioasp/meneco-pp): Purine and Pyrimidine Biosynthesis
Organism: an organism or community that the file does not name
21 reactions.
The model file names no subsystems; reactions are grouped by the subsystem or pathway that their identifiers have in BiGG, VMH, KEGG or MetaCyc, so a group may be only a fragment of its pathway.

1. Phosphoribosylaminoimidazole carboxylase, EC 6.3.4.18
   5-amino-1-(5-phospho-D-ribosyl)imidazole + ATP C10H12N5O13P3 + Bicarbonate => ADP C10H12N5O10P2 + H+ + Phosphate + 5-phosphoribosyl-5-carboxyaminoimidazole  (cytosol)

2. Phosphoribosylaminoimidazole carboxylase (mutase rxn), EC 5.4.99.18
   5-amino-1-(5-phospho-D-ribosyl)imidazole-4-carboxylate <=> 5-phosphoribosyl-5-carboxyaminoimidazole  (cytosol)

3. Aspartate carbamoyltransferase, EC 2.1.3.2
   asp-L + Carbamoyl phosphate => H+ + Phosphate + N-Carbamoyl-L-aspartate  (cytosol)

4. CTP synthase (glutamine), EC 6.3.4.2
   ATP C10H12N5O13P3 + gln-L + H2O + UTP C9H11N2O15P3 => ADP C10H12N5O10P2 + 2 H+ + glu-L + CTP C9H12N3O14P3 + Phosphate  (cytosol)

5. Dihydoorotic acid dehydrogenase (quinone8)
   (S)-Dihydroorotate + Ubiquinone-8 => Orotate C5H3N2O4 + Ubiquinol-8  (cytosol)

6. Orotate phosphoribosyltransferase, EC 2.4.2.10
   Orotidine 5'-phosphate + Diphosphate <=> Orotate C5H3N2O4 + 5-Phospho-alpha-D-ribose 1-diphosphate  (cytosol)

7. Glutamine phosphoribosyldiphosphate amidotransferase, EC 2.4.2.14
   gln-L + H2O + 5-Phospho-alpha-D-ribose 1-diphosphate => glu-L + Diphosphate + 5-Phospho-beta-D-ribosylamine  (cytosol)

8. Phosphoribosylglycinamide synthase, EC 6.3.4.13
   ATP C10H12N5O13P3 + Glycine + 5-Phospho-beta-D-ribosylamine <=> ADP C10H12N5O10P2 + H+ + N1-(5-Phospho-D-ribosyl)glycinamide + Phosphate  (cytosol)

9. Phosphoribosylglycinamide formyltransferase, EC 2.1.2.2
   10-Formyltetrahydrofolate + N1-(5-Phospho-D-ribosyl)glycinamide <=> N2-Formyl-N1-(5-phospho-D-ribosyl)glycinamide + H+ + 5,6,7,8-Tetrahydrofolate  (cytosol)

10. Phosphoribosylformylglycinamidine synthase, EC 6.3.5.3
   ATP C10H12N5O13P3 + N2-Formyl-N1-(5-phospho-D-ribosyl)glycinamide + gln-L + H2O => ADP C10H12N5O10P2 + H+ + glu-L + Phosphate + 2-(Formamido)-N1-(5-phospho-D-ribosyl)acetamidine  (cytosol)

11. GAR transformylase-T, EC 2.1.2, 2.1.2.-
   ATP C10H12N5O13P3 + Formate + N1-(5-Phospho-D-ribosyl)glycinamide => N2-Formyl-N1-(5-phospho-D-ribosyl)glycinamide + ADP C10H12N5O10P2 + H+ + Phosphate  (cytosol)

12. Dihydroorotic acid (menaquinone-8)
   (S)-Dihydroorotate + Menaquinone 8 => Menaquinol 8 + Orotate C5H3N2O4  (cytosol)

13. Orotidine-5'-phosphate decarboxylase, EC 4.1.1.23
   H+ + Orotidine 5'-phosphate => CO2 + UMP C9H11N2O9P  (cytosol)

14. Phosphoribosylaminoimidazolesuccinocarboxamide synthase, EC 6.3.2.6
   5-amino-1-(5-phospho-D-ribosyl)imidazole-4-carboxylate + asp-L + ATP C10H12N5O13P3 => ADP C10H12N5O10P2 + H+ + Phosphate + (S)-2-[5-Amino-1-(5-phospho-D-ribosyl)imidazole-4-carboxamido]succinate  (cytosol)

15. Adenylosuccinate lyase, EC 4.3.2.2
   (S)-2-[5-Amino-1-(5-phospho-D-ribosyl)imidazole-4-carboxamido]succinate <=> 5-Amino-1-(5-Phospho-D-ribosyl)imidazole-4-carboxamide + Fumarate  (cytosol)

16. Adenylsuccinate lyase, EC 4.3.2.2
   N6-(1,2-Dicarboxyethyl)-AMP <=> Fumarate + AMP C10H12N5O7P  (cytosol)

17. Adenylosuccinate synthase, EC 6.3.4.4
   asp-L + GTP C10H12N5O14P3 + IMP C10H11N4O8P => 2 H+ + Phosphate + N6-(1,2-Dicarboxyethyl)-AMP + GDP C10H12N5O11P2  (cytosol)

18. GMP reductase, EC 1.7.1.7
   GMP C10H12N5O8P + 2 H+ + NADPH => IMP C10H11N4O8P + NADP+ + Ammonium  (cytosol)

19. IMP cyclohydrolase, EC 2.1.2.3, 3.5.4.10
   H2O + IMP C10H11N4O8P <=> 5-Formamido-1-(5-phospho-D-ribosyl)imidazole-4-carboxamide  (cytosol)

20. IMP dehydrogenase, EC 1.1.1.205
   H2O + IMP C10H11N4O8P + NAD+ => H+ + Xanthosine 5'-phosphate + NADH  (cytosol)

21. GMP synthase, EC 6.3.5.2
   ATP C10H12N5O13P3 + gln-L + H2O + Xanthosine 5'-phosphate => 2 H+ + GMP C10H12N5O8P + glu-L + Diphosphate + AMP C10H12N5O7P  (cytosol)